One subsystem of reduced_model_S36 (LewisLabUCSD/iCHO3K), a genome-scale metabolic model of an organism or community that the file does not name: 1014 reactions and 227 genes (part 4 of 6).

516. Y+LAT2 Utilized transport
   l-citrulline [cytosol] + sodium [extracellular space] + l-alanine [extracellular space] → l-alanine [cytosol] + sodium [cytosol] + l-citrulline [extracellular space]
   Genes: Slc7a6 and Slc3a2

517. Amino Acid-Polyamine-Organocation (APC) TCDB:2.A.3.8.15
   l-serine [cytosol] + l-citrulline [extracellular space] → l-citrulline [cytosol] + l-serine [extracellular space]
   Genes: (Slc7a6 or Slc7a9) and Slc3a2

518. Y+LAT2 Utilized transport
   l-citrulline [cytosol] + sodium [extracellular space] + l-glutamine [extracellular space] → l-glutamine [cytosol] + sodium [cytosol] + l-citrulline [extracellular space]
   Genes: Slc7a6 and Slc3a2

519. Amino Acid-Polyamine-Organocation (APC) TCDB:2.A.3.8.15
   l-methionine [cytosol] + l-citrulline [extracellular space] → l-citrulline [cytosol] + l-methionine [extracellular space]
   Genes: (Slc7a6 or Slc7a9) and Slc3a2

520. Y+LAT2 Utilized transport
   l-citrulline [cytosol] + sodium [extracellular space] + l-serine [extracellular space] → l-serine [cytosol] + sodium [cytosol] + l-citrulline [extracellular space]
   Genes: Slc7a6 and Slc3a2

521. Amino Acid-Polyamine-Organocation (APC) TCDB:2.A.3.8.15
   l-tryptophan [cytosol] + l-citrulline [extracellular space] → l-citrulline [cytosol] + l-tryptophan [extracellular space]
   Genes: (Slc7a6 or Slc7a9) and Slc3a2

522. Y+LAT2 Utilized transport
   l-citrulline [cytosol] + sodium [extracellular space] + l-methionine [extracellular space] → l-methionine [cytosol] + sodium [cytosol] + l-citrulline [extracellular space]
   Genes: Slc7a6 and Slc3a2

523. Amino Acid-Polyamine-Organocation (APC) TCDB:2.A.3.8.15
   l-phenylalanine [cytosol] + l-citrulline [extracellular space] → l-citrulline [cytosol] + l-phenylalanine [extracellular space]
   Genes: (Slc7a6 or Slc7a9) and Slc3a2

524. Y+LAT2 Utilized transport
   l-citrulline [cytosol] + sodium [extracellular space] + l-tryptophan [extracellular space] → l-tryptophan [cytosol] + sodium [cytosol] + l-citrulline [extracellular space]
   Genes: Slc7a6 and Slc3a2

525. Amino Acid-Polyamine-Organocation (APC) TCDB:2.A.3.8.15
   l-tyrosine [cytosol] + l-citrulline [extracellular space] → l-citrulline [cytosol] + l-tyrosine [extracellular space]
   Genes: (Slc7a6 or Slc7a9) and Slc3a2

526. Y+LAT2 Utilized transport
   l-citrulline [cytosol] + sodium [extracellular space] + l-phenylalanine [extracellular space] → l-phenylalanine [cytosol] + sodium [cytosol] + l-citrulline [extracellular space]
   Genes: Slc7a6 and Slc3a2

527. Amino Acid-Polyamine-Organocation (APC) TCDB:2.A.3.8.15
   l-cysteine [cytosol] + l-citrulline [extracellular space] → l-citrulline [cytosol] + l-cysteine [extracellular space]
   Genes: (Slc7a6 or Slc7a9) and Slc3a2

528. Y+LAT2 Utilized transport
   l-citrulline [cytosol] + sodium [extracellular space] + l-tyrosine [extracellular space] → l-tyrosine [cytosol] + sodium [cytosol] + l-citrulline [extracellular space]
   Genes: Slc7a6 and Slc3a2

529. Amino Acid-Polyamine-Organocation (APC) TCDB:2.A.3.8.15
   l-leucine [cytosol] + l-citrulline [extracellular space] → l-citrulline [cytosol] + l-leucine [extracellular space]
   Genes: (Slc7a6 or Slc7a9) and Slc3a2

530. Y+LAT2 Utilized transport
   l-citrulline [cytosol] + l-cysteine [extracellular space] + sodium [extracellular space] → l-cysteine [cytosol] + sodium [cytosol] + l-citrulline [extracellular space]
   Genes: Slc7a6 and Slc3a2

531. Amino Acid-Polyamine-Organocation (APC) TCDB:2.A.3.8.15
   l-proline [cytosol] + l-citrulline [extracellular space] → l-citrulline [cytosol] + l-proline [extracellular space]
   Genes: (Slc7a6 or Slc7a9) and Slc3a2

532. Y+LAT2 Utilized transport
   l-citrulline [cytosol] + l-leucine [extracellular space] + sodium [extracellular space] → l-leucine [cytosol] + sodium [cytosol] + l-citrulline [extracellular space]
   Genes: Slc7a6 and Slc3a2

533. Amino Acid-Polyamine-Organocation (APC) TCDB:2.A.3.8.15
   l-valine [cytosol] + l-citrulline [extracellular space] → l-citrulline [cytosol] + l-valine [extracellular space]
   Genes: (Slc7a6 or Slc7a9) and Slc3a2

534. Y+LAT2 Utilized transport
   l-citrulline [cytosol] + sodium [extracellular space] + l-proline [extracellular space] → l-proline [cytosol] + sodium [cytosol] + l-citrulline [extracellular space]
   Genes: Slc7a6 and Slc3a2

535. Amino Acid-Polyamine-Organocation (APC) TCDB:2.A.3.8.15
   l-threonine [cytosol] + l-citrulline [extracellular space] → l-citrulline [cytosol] + l-threonine [extracellular space]
   Genes: (Slc7a6 or Slc7a9) and Slc3a2

536. Y+LAT2 Utilized transport
   l-citrulline [cytosol] + sodium [extracellular space] + l-valine [extracellular space] → l-valine [cytosol] + sodium [cytosol] + l-citrulline [extracellular space]
   Genes: Slc7a6 and Slc3a2

537. Amino Acid-Polyamine-Organocation (APC) TCDB:2.A.3.8.15
   l-homoserine [cytosol] + l-citrulline [extracellular space] → l-citrulline [cytosol] + l-homoserine [extracellular space]
   Genes: (Slc7a6 or Slc7a9) and Slc3a2

538. Y+LAT2 Utilized transport
   l-citrulline [cytosol] + sodium [extracellular space] + l-threonine [extracellular space] → l-threonine [cytosol] + sodium [cytosol] + l-citrulline [extracellular space]
   Genes: Slc7a6 and Slc3a2

539. Amino Acid-Polyamine-Organocation (APC) TCDB:2.A.3.8.15
   l-isoleucine [cytosol] + l-citrulline [extracellular space] → l-citrulline [cytosol] + l-isoleucine [extracellular space]
   Genes: (Slc7a6 or Slc7a9) and Slc3a2

540. Y+LAT2 Utilized transport
   l-citrulline [cytosol] + sodium [extracellular space] + l-homoserine [extracellular space] → l-homoserine [cytosol] + sodium [cytosol] + l-citrulline [extracellular space]
   Genes: Slc7a6 and Slc3a2

541. Amino Acid-Polyamine-Organocation (APC) TCDB:2.A.3.8.1
   l-homoserine [cytosol] + glycine [extracellular space] ⇌ glycine [cytosol] + l-homoserine [extracellular space]
   Genes: Slc7a5

542. Amino Acid-Polyamine-Organocation (APC) TCDB:2.A.3.8.1
   l-glutamine [cytosol] + glycine [extracellular space] ⇌ glycine [cytosol] + l-glutamine [extracellular space]
   Genes: Slc7a5

543. L-cysteine/L-glutamine Na-dependent exchange (Gln-L in)
   l-cysteine [cytosol] + sodium [extracellular space] + l-glutamine [extracellular space] → l-glutamine [cytosol] + l-cysteine [extracellular space] + sodium [cytosol]
   Genes: Slc1a5

544. L-cysteine/L-glutamine Na-dependent exchange (Cys-L in)
   l-glutamine [cytosol] + l-cysteine [extracellular space] + sodium [extracellular space] → l-cysteine [cytosol] + sodium [cytosol] + l-glutamine [extracellular space]
   Genes: Slc1a5

545. L-cysteine transport via diffusion (extracellular to cytosol)
   l-cysteine [extracellular space] ⇌ l-cysteine [cytosol]
   Genes: Slc43a2

546. L-serine/L-cysteine Na-dependent exchange (Ser-L in)
   l-cysteine [cytosol] + sodium [extracellular space] + l-serine [extracellular space] → l-serine [cytosol] + l-cysteine [extracellular space] + sodium [cytosol]
   Genes: Slc1a5

547. L-serine/L-cysteine Na-dependent exchange (Cys-L in)
   l-serine [cytosol] + l-cysteine [extracellular space] + sodium [extracellular space] → l-cysteine [cytosol] + sodium [cytosol] + l-serine [extracellular space]
   Genes: Slc1a5

548. L-cysteine/L-threonine Na-dependent exchange (Thr-L in)
   l-cysteine [cytosol] + sodium [extracellular space] + l-threonine [extracellular space] → l-threonine [cytosol] + l-cysteine [extracellular space] + sodium [cytosol]
   Genes: Slc1a5

549. L-cysteine/L-threonine Na-dependent exchange (Cys-L in)
   l-threonine [cytosol] + l-cysteine [extracellular space] + sodium [extracellular space] → l-cysteine [cytosol] + sodium [cytosol] + l-threonine [extracellular space]
   Genes: Slc1a5

550. Amino Acid-Polyamine-Organocation (APC) TCDB:2.A.3.8.1
   l-cysteine [cytosol] + l-serine [extracellular space] ⇌ l-serine [cytosol] + l-cysteine [extracellular space]
   Genes: Slc7a5

551. Amino Acid-Polyamine-Organocation (APC) TCDB:2.A.3.8.1
   l-cysteine [cytosol] + l-tryptophan [extracellular space] ⇌ l-tryptophan [cytosol] + l-cysteine [extracellular space]
   Genes: Slc7a5

552. Amino Acid-Polyamine-Organocation (Apc) Tcdb:2.A.3.8.1
   l-cysteine [cytosol] + l-phenylalanine [extracellular space] ⇌ l-phenylalanine [cytosol] + l-cysteine [extracellular space]
   Genes: Slc7a5

553. Amino Acid-Polyamine-Organocation (APC) TCDB:2.A.3.8.1
   l-cysteine [cytosol] + l-tyrosine [extracellular space] ⇌ l-tyrosine [cytosol] + l-cysteine [extracellular space]
   Genes: Slc7a5

554. Amino Acid-Polyamine-Organocation (APC) TCDB:2.A.3.8.1
   l-leucine [cytosol] + l-cysteine [extracellular space] ⇌ l-cysteine [cytosol] + l-leucine [extracellular space]
   Genes: Slc7a5 and Slc3a2

555. Amino Acid-Polyamine-Organocation (APC) TCDB:2.A.3.8.1
   l-proline [cytosol] + l-cysteine [extracellular space] ⇌ l-cysteine [cytosol] + l-proline [extracellular space]
   Genes: Slc7a5 and Slc3a2

556. Amino Acid-Polyamine-Organocation (APC) TCDB:2.A.3.8.1
   l-valine [cytosol] + l-cysteine [extracellular space] ⇌ l-cysteine [cytosol] + l-valine [extracellular space]
   Genes: Slc7a5 and Slc3a2

557. Amino Acid-Polyamine-Organocation (APC) TCDB:2.A.3.8.1
   l-threonine [cytosol] + l-cysteine [extracellular space] ⇌ l-cysteine [cytosol] + l-threonine [extracellular space]
   Genes: Slc7a5 and Slc3a2

558. Amino Acid-Polyamine-Organocation (APC) TCDB:2.A.3.8.1
   l-homoserine [cytosol] + l-cysteine [extracellular space] ⇌ l-cysteine [cytosol] + l-homoserine [extracellular space]
   Genes: Slc7a5 and Slc3a2

559. Amino Acid-Polyamine-Organocation (APC) TCDB:2.A.3.8.1
   l-isoleucine [cytosol] + l-cysteine [extracellular space] ⇌ l-cysteine [cytosol] + l-isoleucine [extracellular space]
   Genes: Slc7a5 and Slc3a2

560. Y+LAT2 Utilized transport
   l-cysteine [cytosol] + glycine [extracellular space] + sodium [extracellular space] → glycine [cytosol] + l-cysteine [extracellular space] + sodium [cytosol]
   Genes: Slc7a6 and Slc3a2

561. Y+LAT2 Utilized transport
   glycine [cytosol] + l-cysteine [extracellular space] + sodium [extracellular space] → l-cysteine [cytosol] + glycine [extracellular space] + sodium [cytosol]
   Genes: Slc7a6 and Slc3a2

562. Y+LAT2 Utilized transport
   l-cysteine [cytosol] + sodium [extracellular space] + l-methionine [extracellular space] → l-methionine [cytosol] + l-cysteine [extracellular space] + sodium [cytosol]
   Genes: Slc7a6 and Slc3a2

563. Y+LAT2 Utilized transport
   l-methionine [cytosol] + l-cysteine [extracellular space] + sodium [extracellular space] → l-cysteine [cytosol] + sodium [cytosol] + l-methionine [extracellular space]
   Genes: Slc7a6 and Slc3a2

564. Y+LAT2 Utilized transport
   l-cysteine [cytosol] + sodium [extracellular space] + l-tryptophan [extracellular space] → l-tryptophan [cytosol] + l-cysteine [extracellular space] + sodium [cytosol]
   Genes: Slc7a6 and Slc3a2

565. Y+LAT2 Utilized transport
   l-tryptophan [cytosol] + l-cysteine [extracellular space] + sodium [extracellular space] → l-cysteine [cytosol] + sodium [cytosol] + l-tryptophan [extracellular space]
   Genes: Slc7a6 and Slc3a2

566. Y+LAT2 Utilized transport
   l-cysteine [cytosol] + sodium [extracellular space] + l-phenylalanine [extracellular space] → l-phenylalanine [cytosol] + l-cysteine [extracellular space] + sodium [cytosol]
   Genes: Slc7a6 and Slc3a2

567. Y+LAT2 Utilized transport
   l-phenylalanine [cytosol] + l-cysteine [extracellular space] + sodium [extracellular space] → l-cysteine [cytosol] + sodium [cytosol] + l-phenylalanine [extracellular space]
   Genes: Slc7a6 and Slc3a2

568. Y+LAT2 Utilized transport
   l-cysteine [cytosol] + sodium [extracellular space] + l-tyrosine [extracellular space] → l-tyrosine [cytosol] + l-cysteine [extracellular space] + sodium [cytosol]
   Genes: Slc7a6 and Slc3a2

569. Y+LAT2 Utilized transport
   l-tyrosine [cytosol] + l-cysteine [extracellular space] + sodium [extracellular space] → l-cysteine [cytosol] + sodium [cytosol] + l-tyrosine [extracellular space]
   Genes: Slc7a6 and Slc3a2

570. Y+LAT2 Utilized transport
   l-cysteine [cytosol] + l-leucine [extracellular space] + sodium [extracellular space] → l-leucine [cytosol] + l-cysteine [extracellular space] + sodium [cytosol]
   Genes: Slc7a6 and Slc3a2

571. Y+LAT2 Utilized transport
   l-leucine [cytosol] + l-cysteine [extracellular space] + sodium [extracellular space] → l-cysteine [cytosol] + l-leucine [extracellular space] + sodium [cytosol]
   Genes: Slc7a6 and Slc3a2

572. Y+LAT2 Utilized transport
   l-cysteine [cytosol] + sodium [extracellular space] + l-proline [extracellular space] → l-proline [cytosol] + l-cysteine [extracellular space] + sodium [cytosol]
   Genes: Slc7a6 and Slc3a2

573. Y+LAT2 Utilized transport
   l-proline [cytosol] + l-cysteine [extracellular space] + sodium [extracellular space] → l-cysteine [cytosol] + sodium [cytosol] + l-proline [extracellular space]
   Genes: Slc7a6 and Slc3a2

574. Y+LAT2 Utilized transport
   l-cysteine [cytosol] + sodium [extracellular space] + l-valine [extracellular space] → l-valine [cytosol] + l-cysteine [extracellular space] + sodium [cytosol]
   Genes: Slc7a6 and Slc3a2

575. Y+LAT2 Utilized transport
   l-valine [cytosol] + l-cysteine [extracellular space] + sodium [extracellular space] → l-cysteine [cytosol] + sodium [cytosol] + l-valine [extracellular space]
   Genes: Slc7a6 and Slc3a2

576. Y+LAT2 Utilized transport
   l-cysteine [cytosol] + sodium [extracellular space] + l-homoserine [extracellular space] → l-homoserine [cytosol] + l-cysteine [extracellular space] + sodium [cytosol]
   Genes: Slc7a6 and Slc3a2

577. Y+LAT2 Utilized transport
   l-homoserine [cytosol] + l-cysteine [extracellular space] + sodium [extracellular space] → l-cysteine [cytosol] + sodium [cytosol] + l-homoserine [extracellular space]
   Genes: Slc7a6 and Slc3a2

578. Y+LAT2 Utilized transport
   l-cysteine [cytosol] + sodium [extracellular space] + l-isoleucine [extracellular space] → l-isoleucine [cytosol] + l-cysteine [extracellular space] + sodium [cytosol]
   Genes: Slc7a6 and Slc3a2

579. Y+LAT2 Utilized transport
   l-isoleucine [cytosol] + l-cysteine [extracellular space] + sodium [extracellular space] → l-cysteine [cytosol] + sodium [cytosol] + l-isoleucine [extracellular space]
   Genes: Slc7a6 and Slc3a2

580. Amino Acid-Polyamine-Organocation (APC) TCDB:2.A.3.8.15
   l-cysteine [cytosol] + l-lysinium(1+) [extracellular space] → l-lysinium(1+) [cytosol] + l-cysteine [extracellular space]
   Genes: (Slc7a6 or Slc7a9) and Slc3a2

581. Y+LAT2 Utilized transport
   l-lysinium(1+) [cytosol] + l-cysteine [extracellular space] + sodium [extracellular space] → l-cysteine [cytosol] + sodium [cytosol] + l-lysinium(1+) [extracellular space]
   Genes: Slc7a6 and Slc3a2

582. Amino Acid-Polyamine-Organocation (APC) TCDB:2.A.3.8.15
   ornithine [extracellular space] + l-cysteine [cytosol] → ornithine [cytosol] + l-cysteine [extracellular space]
   Genes: (Slc7a6 or Slc7a9) and Slc3a2

583. Y+LAT2 Utilized transport
   ornithine [cytosol] + l-cysteine [extracellular space] + sodium [extracellular space] → ornithine [extracellular space] + l-cysteine [cytosol] + sodium [cytosol]
   Genes: Slc7a6 and Slc3a2

584. Amino Acid-Polyamine-Organocation (APC) TCDB:2.A.3.8.15
   l-cysteine [cytosol] + l-histidine [extracellular space] → l-histidine [cytosol] + l-cysteine [extracellular space]
   Genes: (Slc7a6 or Slc7a9) and Slc3a2

585. Y+LAT2 Utilized transport
   l-histidine [cytosol] + l-cysteine [extracellular space] + sodium [extracellular space] → l-cysteine [cytosol] + sodium [cytosol] + l-histidine [extracellular space]
   Genes: Slc7a6 and Slc3a2

586. Y+LAT2 Utilized transport
   ornithine [extracellular space] + l-histidine [cytosol] ⇌ ornithine [cytosol] + l-histidine [extracellular space]
   Genes: Slc7a6 and Slc3a2

587. Amino Acid-Polyamine-Organocation (APC) TCDB:2.A.3.8.15
   glycine [cytosol] + l-histidine [extracellular space] → l-histidine [cytosol] + glycine [extracellular space]
   Genes: (Slc7a6 or Slc7a9) and Slc3a2

588. glycine transport via sodium symport
   glycine [extracellular space] + sodium [extracellular space] → glycine [cytosol] + sodium [cytosol]
   Genes: Slc38a1 or Slc38a2 or Slc38a4

589. Amino Acid-Polyamine-Organocation (APC) TCDB:2.A.3.8.1
   l-methionine [cytosol] + glycine [extracellular space] ⇌ glycine [cytosol] + l-methionine [extracellular space]
   Genes: Slc7a5

590. Amino Acid-Polyamine-Organocation (APC) TCDB:2.A.3.8.1
   l-tryptophan [cytosol] + glycine [extracellular space] ⇌ glycine [cytosol] + l-tryptophan [extracellular space]
   Genes: Slc7a5

591. Amino Acid-Polyamine-Organocation (APC) TCDB:2.A.3.8.1
   l-tyrosine [cytosol] + glycine [extracellular space] ⇌ glycine [cytosol] + l-tyrosine [extracellular space]
   Genes: Slc7a5

592. Amino Acid-Polyamine-Organocation (APC) TCDB:2.A.3.8.1
   l-leucine [cytosol] + glycine [extracellular space] ⇌ glycine [cytosol] + l-leucine [extracellular space]
   Genes: Slc7a5

593. Amino Acid-Polyamine-Organocation (APC) TCDB:2.A.3.8.1
   l-proline [cytosol] + glycine [extracellular space] ⇌ glycine [cytosol] + l-proline [extracellular space]
   Genes: Slc7a5

594. Amino Acid-Polyamine-Organocation (APC) TCDB:2.A.3.8.1
   l-valine [cytosol] + glycine [extracellular space] ⇌ glycine [cytosol] + l-valine [extracellular space]
   Genes: Slc7a5

595. Amino Acid-Polyamine-Organocation (APC) TCDB:2.A.3.8.1
   l-isoleucine [cytosol] + glycine [extracellular space] ⇌ glycine [cytosol] + l-isoleucine [extracellular space]
   Genes: Slc7a5

596. Y+LAT2 Utilized transport
   glycine [cytosol] + sodium [extracellular space] + l-glutamine [extracellular space] → l-glutamine [cytosol] + glycine [extracellular space] + sodium [cytosol]
   Genes: Slc7a6 and Slc3a2

597. L-serine/L-glutamine Na-dependent exchange (Ser-L in)
   l-glutamine [cytosol] + sodium [extracellular space] + l-serine [extracellular space] → l-serine [cytosol] + sodium [cytosol] + l-glutamine [extracellular space]
   Genes: Slc1a5

598. L-serine/L-glutamine Na-dependent exchange (Gln-L in)
   l-serine [cytosol] + sodium [extracellular space] + l-glutamine [extracellular space] → l-glutamine [cytosol] + sodium [cytosol] + l-serine [extracellular space]
   Genes: Slc1a5

599. L-threonine/L-glutamine Na-dependent exchange (Thr-L in)
   l-glutamine [cytosol] + sodium [extracellular space] + l-threonine [extracellular space] → l-threonine [cytosol] + sodium [cytosol] + l-glutamine [extracellular space]
   Genes: Slc1a5

600. L-glutamine transport via sodium symport
   sodium [extracellular space] + l-glutamine [extracellular space] → l-glutamine [cytosol] + sodium [cytosol]
   Genes: Slc38a1 or Slc38a2 or Slc38a4

601. Amino Acid-Polyamine-Organocation (APC) TCDB:2.A.3.8.1
   l-methionine [cytosol] + l-glutamine [extracellular space] ⇌ l-glutamine [cytosol] + l-methionine [extracellular space]
   Genes: Slc7a5

602. Amino Acid-Polyamine-Organocation (APC) TCDB:2.A.3.8.1
   l-tryptophan [cytosol] + l-glutamine [extracellular space] ⇌ l-glutamine [cytosol] + l-tryptophan [extracellular space]
   Genes: Slc7a5

603. Amino Acid-Polyamine-Organocation (APC) TCDB:2.A.3.8.1
   l-tyrosine [cytosol] + l-glutamine [extracellular space] ⇌ l-glutamine [cytosol] + l-tyrosine [extracellular space]
   Genes: Slc7a5

604. Amino Acid-Polyamine-Organocation (APC) TCDB:2.A.3.8.1
   l-leucine [cytosol] + l-glutamine [extracellular space] ⇌ l-glutamine [cytosol] + l-leucine [extracellular space]
   Genes: Slc7a5

605. Amino Acid-Polyamine-Organocation (APC) TCDB:2.A.3.8.1
   l-proline [cytosol] + l-glutamine [extracellular space] ⇌ l-glutamine [cytosol] + l-proline [extracellular space]
   Genes: Slc7a5

606. Amino Acid-Polyamine-Organocation (APC) TCDB:2.A.3.8.1
   l-valine [cytosol] + l-glutamine [extracellular space] ⇌ l-glutamine [cytosol] + l-valine [extracellular space]
   Genes: Slc7a5

607. Amino Acid-Polyamine-Organocation (APC) TCDB:2.A.3.8.1
   l-homoserine [cytosol] + l-glutamine [extracellular space] ⇌ l-glutamine [cytosol] + l-homoserine [extracellular space]
   Genes: Slc7a5

608. Amino Acid-Polyamine-Organocation (APC) TCDB:2.A.3.8.1
   l-isoleucine [cytosol] + l-glutamine [extracellular space] ⇌ l-glutamine [cytosol] + l-isoleucine [extracellular space]
   Genes: Slc7a5

609. Y+LAT2 Utilized transport
   l-glutamine [cytosol] + glycine [extracellular space] + sodium [extracellular space] → glycine [cytosol] + sodium [cytosol] + l-glutamine [extracellular space]
   Genes: Slc7a6 and Slc3a2

610. L-threonine/L-glutamine Na-dependent exchange (Gln-L in)
   l-threonine [cytosol] + sodium [extracellular space] + l-glutamine [extracellular space] → l-glutamine [cytosol] + sodium [cytosol] + l-threonine [extracellular space]
   Genes: Slc1a5

611. Y+LAT2 Utilized transport
   l-glutamine [cytosol] + sodium [extracellular space] + l-methionine [extracellular space] → l-methionine [cytosol] + sodium [cytosol] + l-glutamine [extracellular space]
   Genes: Slc7a6 and Slc3a2

612. Y+LAT2 Utilized transport
   l-methionine [cytosol] + sodium [extracellular space] + l-glutamine [extracellular space] → l-glutamine [cytosol] + sodium [cytosol] + l-methionine [extracellular space]
   Genes: Slc7a6 and Slc3a2

613. Y+LAT2 Utilized transport
   l-glutamine [cytosol] + sodium [extracellular space] + l-tryptophan [extracellular space] → l-tryptophan [cytosol] + sodium [cytosol] + l-glutamine [extracellular space]
   Genes: Slc7a6 and Slc3a2

614. Y+LAT2 Utilized transport
   l-tryptophan [cytosol] + sodium [extracellular space] + l-glutamine [extracellular space] → l-glutamine [cytosol] + sodium [cytosol] + l-tryptophan [extracellular space]
   Genes: Slc7a6 and Slc3a2

615. Y+LAT2 Utilized transport
   l-glutamine [cytosol] + sodium [extracellular space] + l-phenylalanine [extracellular space] → l-phenylalanine [cytosol] + sodium [cytosol] + l-glutamine [extracellular space]
   Genes: Slc7a6 and Slc3a2

616. Y+LAT2 Utilized transport
   l-phenylalanine [cytosol] + sodium [extracellular space] + l-glutamine [extracellular space] → l-glutamine [cytosol] + sodium [cytosol] + l-phenylalanine [extracellular space]
   Genes: Slc7a6 and Slc3a2

617. Y+LAT2 Utilized transport
   l-glutamine [cytosol] + sodium [extracellular space] + l-tyrosine [extracellular space] → l-tyrosine [cytosol] + sodium [cytosol] + l-glutamine [extracellular space]
   Genes: Slc7a6 and Slc3a2

618. Y+LAT2 Utilized transport
   l-tyrosine [cytosol] + sodium [extracellular space] + l-glutamine [extracellular space] → l-glutamine [cytosol] + sodium [cytosol] + l-tyrosine [extracellular space]
   Genes: Slc7a6 and Slc3a2

619. Y+LAT2 Utilized transport
   l-glutamine [cytosol] + l-leucine [extracellular space] + sodium [extracellular space] → l-leucine [cytosol] + sodium [cytosol] + l-glutamine [extracellular space]
   Genes: Slc7a6 and Slc3a2

620. Y+LAT2 Utilized transport
   l-leucine [cytosol] + sodium [extracellular space] + l-glutamine [extracellular space] → l-glutamine [cytosol] + l-leucine [extracellular space] + sodium [cytosol]
   Genes: Slc7a6 and Slc3a2

621. Y+LAT2 Utilized transport
   l-glutamine [cytosol] + sodium [extracellular space] + l-proline [extracellular space] → l-proline [cytosol] + sodium [cytosol] + l-glutamine [extracellular space]
   Genes: Slc7a6 and Slc3a2

622. Y+LAT2 Utilized transport
   l-proline [cytosol] + sodium [extracellular space] + l-glutamine [extracellular space] → l-glutamine [cytosol] + sodium [cytosol] + l-proline [extracellular space]
   Genes: Slc7a6 and Slc3a2

623. Y+LAT2 Utilized transport
   l-glutamine [cytosol] + sodium [extracellular space] + l-valine [extracellular space] → l-valine [cytosol] + sodium [cytosol] + l-glutamine [extracellular space]
   Genes: Slc7a6 and Slc3a2

624. Y+LAT2 Utilized transport
   l-valine [cytosol] + sodium [extracellular space] + l-glutamine [extracellular space] → l-glutamine [cytosol] + sodium [cytosol] + l-valine [extracellular space]
   Genes: Slc7a6 and Slc3a2

625. Y+LAT2 Utilized transport
   l-glutamine [cytosol] + sodium [extracellular space] + l-homoserine [extracellular space] → l-homoserine [cytosol] + sodium [cytosol] + l-glutamine [extracellular space]
   Genes: Slc7a6 and Slc3a2

626. Y+LAT2 Utilized transport
   l-homoserine [cytosol] + sodium [extracellular space] + l-glutamine [extracellular space] → l-glutamine [cytosol] + sodium [cytosol] + l-homoserine [extracellular space]
   Genes: Slc7a6 and Slc3a2

627. Y+LAT2 Utilized transport
   l-glutamine [cytosol] + sodium [extracellular space] + l-isoleucine [extracellular space] → l-isoleucine [cytosol] + sodium [cytosol] + l-glutamine [extracellular space]
   Genes: Slc7a6 and Slc3a2

628. Y+LAT2 Utilized transport
   l-isoleucine [cytosol] + sodium [extracellular space] + l-glutamine [extracellular space] → l-glutamine [cytosol] + sodium [cytosol] + l-isoleucine [extracellular space]
   Genes: Slc7a6 and Slc3a2

629. Amino Acid-Polyamine-Organocation (APC) TCDB:2.A.3.8.15
   l-glutamine [cytosol] + l-lysinium(1+) [extracellular space] → l-lysinium(1+) [cytosol] + l-glutamine [extracellular space]
   Genes: (Slc7a6 or Slc7a9) and Slc3a2

630. Y+LAT2 Utilized transport
   l-lysinium(1+) [cytosol] + sodium [extracellular space] + l-glutamine [extracellular space] → l-glutamine [cytosol] + sodium [cytosol] + l-lysinium(1+) [extracellular space]
   Genes: Slc7a6 and Slc3a2

631. Amino Acid-Polyamine-Organocation (APC) TCDB:2.A.3.8.15
   l-glutamine [cytosol] + ornithine [extracellular space] → ornithine [cytosol] + l-glutamine [extracellular space]
   Genes: (Slc7a6 or Slc7a9) and Slc3a2

632. Y+LAT2 Utilized transport
   ornithine [cytosol] + sodium [extracellular space] + l-glutamine [extracellular space] → l-glutamine [cytosol] + ornithine [extracellular space] + sodium [cytosol]
   Genes: Slc7a6 and Slc3a2

633. Amino Acid-Polyamine-Organocation (APC) TCDB:2.A.3.8.15
   l-glutamine [cytosol] + l-histidine [extracellular space] → l-histidine [cytosol] + l-glutamine [extracellular space]
   Genes: (Slc7a6 or Slc7a9) and Slc3a2

634. Y+LAT2 Utilized transport
   l-histidine [cytosol] + sodium [extracellular space] + l-glutamine [extracellular space] → l-glutamine [cytosol] + sodium [cytosol] + l-histidine [extracellular space]
   Genes: Slc7a6 and Slc3a2

635. Amino Acid-Polyamine-Organocation (APC) TCDB:2.A.3.8.15
   l-serine [cytosol] + l-histidine [extracellular space] → l-histidine [cytosol] + l-serine [extracellular space]
   Genes: (Slc7a6 or Slc7a9) and Slc3a2

636. Y+LAT2 Utilized transport
   l-histidine [cytosol] + glycine [extracellular space] + sodium [extracellular space] → glycine [cytosol] + sodium [cytosol] + l-histidine [extracellular space]
   Genes: Slc7a6 and Slc3a2

637. Y+LAT2 Utilized transport
   glycine [cytosol] + sodium [extracellular space] + l-serine [extracellular space] → l-serine [cytosol] + glycine [extracellular space] + sodium [cytosol]
   Genes: Slc7a6 and Slc3a2

638. Y+LAT2 Utilized transport
   l-serine [cytosol] + glycine [extracellular space] + sodium [extracellular space] → glycine [cytosol] + sodium [cytosol] + l-serine [extracellular space]
   Genes: Slc7a6 and Slc3a2

639. Y+LAT2 Utilized transport
   glycine [cytosol] + sodium [extracellular space] + l-methionine [extracellular space] → l-methionine [cytosol] + glycine [extracellular space] + sodium [cytosol]
   Genes: Slc7a6 and Slc3a2

640. Y+LAT2 Utilized transport
   l-methionine [cytosol] + glycine [extracellular space] + sodium [extracellular space] → glycine [cytosol] + sodium [cytosol] + l-methionine [extracellular space]
   Genes: Slc7a6 and Slc3a2

641. Y+LAT2 Utilized transport
   glycine [cytosol] + sodium [extracellular space] + l-tryptophan [extracellular space] → l-tryptophan [cytosol] + glycine [extracellular space] + sodium [cytosol]
   Genes: Slc7a6 and Slc3a2

642. Y+LAT2 Utilized transport
   l-tryptophan [cytosol] + glycine [extracellular space] + sodium [extracellular space] → glycine [cytosol] + sodium [cytosol] + l-tryptophan [extracellular space]
   Genes: Slc7a6 and Slc3a2

643. Y+LAT2 Utilized transport
   glycine [cytosol] + sodium [extracellular space] + l-phenylalanine [extracellular space] → l-phenylalanine [cytosol] + glycine [extracellular space] + sodium [cytosol]
   Genes: Slc7a6 and Slc3a2

644. Y+LAT2 Utilized transport
   l-phenylalanine [cytosol] + glycine [extracellular space] + sodium [extracellular space] → glycine [cytosol] + sodium [cytosol] + l-phenylalanine [extracellular space]
   Genes: Slc7a6 and Slc3a2

645. Y+LAT2 Utilized transport
   glycine [cytosol] + sodium [extracellular space] + l-tyrosine [extracellular space] → l-tyrosine [cytosol] + glycine [extracellular space] + sodium [cytosol]
   Genes: Slc7a6 and Slc3a2

646. Y+LAT2 Utilized transport
   l-tyrosine [cytosol] + glycine [extracellular space] + sodium [extracellular space] → glycine [cytosol] + sodium [cytosol] + l-tyrosine [extracellular space]
   Genes: Slc7a6 and Slc3a2

647. Y+LAT2 Utilized transport
   glycine [cytosol] + l-leucine [extracellular space] + sodium [extracellular space] → l-leucine [cytosol] + glycine [extracellular space] + sodium [cytosol]
   Genes: Slc7a6 and Slc3a2

648. Y+LAT2 Utilized transport
   l-leucine [cytosol] + glycine [extracellular space] + sodium [extracellular space] → glycine [cytosol] + l-leucine [extracellular space] + sodium [cytosol]
   Genes: Slc7a6 and Slc3a2

649. Y+LAT2 Utilized transport
   glycine [cytosol] + sodium [extracellular space] + l-proline [extracellular space] → l-proline [cytosol] + glycine [extracellular space] + sodium [cytosol]
   Genes: Slc7a6 and Slc3a2

650. Y+LAT2 Utilized transport
   l-proline [cytosol] + glycine [extracellular space] + sodium [extracellular space] → glycine [cytosol] + sodium [cytosol] + l-proline [extracellular space]
   Genes: Slc7a6 and Slc3a2

651. Y+LAT2 Utilized transport
   glycine [cytosol] + sodium [extracellular space] + l-valine [extracellular space] → l-valine [cytosol] + glycine [extracellular space] + sodium [cytosol]
   Genes: Slc7a6 and Slc3a2

652. Y+LAT2 Utilized transport
   l-valine [cytosol] + glycine [extracellular space] + sodium [extracellular space] → glycine [cytosol] + sodium [cytosol] + l-valine [extracellular space]
   Genes: Slc7a6 and Slc3a2

653. Y+LAT2 Utilized transport
   glycine [cytosol] + sodium [extracellular space] + l-threonine [extracellular space] → l-threonine [cytosol] + glycine [extracellular space] + sodium [cytosol]
   Genes: Slc7a6 and Slc3a2

654. Y+LAT2 Utilized transport
   l-threonine [cytosol] + glycine [extracellular space] + sodium [extracellular space] → glycine [cytosol] + sodium [cytosol] + l-threonine [extracellular space]
   Genes: Slc7a6 and Slc3a2

655. Y+LAT2 Utilized transport
   glycine [cytosol] + sodium [extracellular space] + l-homoserine [extracellular space] → l-homoserine [cytosol] + glycine [extracellular space] + sodium [cytosol]
   Genes: Slc7a6 and Slc3a2

656. Y+LAT2 Utilized transport
   l-homoserine [cytosol] + glycine [extracellular space] + sodium [extracellular space] → glycine [cytosol] + sodium [cytosol] + l-homoserine [extracellular space]
   Genes: Slc7a6 and Slc3a2

657. Y+LAT2 Utilized transport
   glycine [cytosol] + sodium [extracellular space] + l-isoleucine [extracellular space] → l-isoleucine [cytosol] + glycine [extracellular space] + sodium [cytosol]
   Genes: Slc7a6 and Slc3a2

658. Y+LAT2 Utilized transport
   l-isoleucine [cytosol] + glycine [extracellular space] + sodium [extracellular space] → glycine [cytosol] + sodium [cytosol] + l-isoleucine [extracellular space]
   Genes: Slc7a6 and Slc3a2

659. Amino Acid-Polyamine-Organocation (APC) TCDB:2.A.3.8.15
   glycine [cytosol] + l-lysinium(1+) [extracellular space] → l-lysinium(1+) [cytosol] + glycine [extracellular space]
   Genes: Slc7a6 and Slc3a2

660. Y+LAT2 Utilized transport
   l-lysinium(1+) [cytosol] + glycine [extracellular space] + sodium [extracellular space] → glycine [cytosol] + sodium [cytosol] + l-lysinium(1+) [extracellular space]
   Genes: Slc7a6 and Slc3a2

661. Amino Acid-Polyamine-Organocation (APC) TCDB:2.A.3.8.15
   ornithine [extracellular space] + glycine [cytosol] → ornithine [cytosol] + glycine [extracellular space]
   Genes: (Slc7a6 or Slc7a9) and Slc3a2

662. Y+LAT2 Utilized transport
   ornithine [cytosol] + glycine [extracellular space] + sodium [extracellular space] → ornithine [extracellular space] + glycine [cytosol] + sodium [cytosol]
   Genes: Slc7a6 and Slc3a2

663. Y+LAT2 Utilized transport
   ornithine [cytosol] + l-lysinium(1+) [extracellular space] ⇌ ornithine [extracellular space] + l-lysinium(1+) [cytosol]
   Genes: Slc7a6 and Slc3a2

664. Y+LAT2 Utilized transport
   l-lysinium(1+) [cytosol] + sodium [extracellular space] + l-methionine [extracellular space] → l-methionine [cytosol] + sodium [cytosol] + l-lysinium(1+) [extracellular space]
   Genes: Slc7a6 and Slc3a2

665. Amino Acid-Polyamine-Organocation (APC) TCDB:2.A.3.8.15
   l-serine [cytosol] + l-lysinium(1+) [extracellular space] → l-lysinium(1+) [cytosol] + l-serine [extracellular space]
   Genes: (Slc7a6 or Slc7a9) and Slc3a2

666. Y+LAT2 Utilized transport
   l-lysinium(1+) [cytosol] + sodium [extracellular space] + l-tryptophan [extracellular space] → l-tryptophan [cytosol] + sodium [cytosol] + l-lysinium(1+) [extracellular space]
   Genes: Slc7a6 and Slc3a2

667. Amino Acid-Polyamine-Organocation (APC) TCDB:2.A.3.8.15
   l-methionine [cytosol] + l-lysinium(1+) [extracellular space] → l-lysinium(1+) [cytosol] + l-methionine [extracellular space]
   Genes: (Slc7a6 or Slc7a9) and Slc3a2

668. Y+LAT2 Utilized transport
   l-lysinium(1+) [cytosol] + sodium [extracellular space] + l-phenylalanine [extracellular space] → l-phenylalanine [cytosol] + sodium [cytosol] + l-lysinium(1+) [extracellular space]
   Genes: Slc7a6 and Slc3a2

669. Amino Acid-Polyamine-Organocation (APC) TCDB:2.A.3.8.15
   l-tryptophan [cytosol] + l-lysinium(1+) [extracellular space] → l-lysinium(1+) [cytosol] + l-tryptophan [extracellular space]
   Genes: (Slc7a6 or Slc7a9) and Slc3a2

670. Y+LAT2 Utilized transport
   l-lysinium(1+) [cytosol] + sodium [extracellular space] + l-tyrosine [extracellular space] → l-tyrosine [cytosol] + sodium [cytosol] + l-lysinium(1+) [extracellular space]
   Genes: Slc7a6 and Slc3a2

671. Amino Acid-Polyamine-Organocation (APC) TCDB:2.A.3.8.15
   l-phenylalanine [cytosol] + l-lysinium(1+) [extracellular space] → l-lysinium(1+) [cytosol] + l-phenylalanine [extracellular space]
   Genes: (Slc7a6 or Slc7a9) and Slc3a2

672. Y+LAT2 Utilized transport
   l-lysinium(1+) [cytosol] + sodium [extracellular space] + l-proline [extracellular space] → l-proline [cytosol] + sodium [cytosol] + l-lysinium(1+) [extracellular space]
   Genes: Slc7a6 and Slc3a2

673. Amino Acid-Polyamine-Organocation (APC) TCDB:2.A.3.8.15
   l-tyrosine [cytosol] + l-lysinium(1+) [extracellular space] → l-lysinium(1+) [cytosol] + l-tyrosine [extracellular space]
   Genes: (Slc7a6 or Slc7a9) and Slc3a2

674. Y+LAT2 Utilized transport
   l-lysinium(1+) [cytosol] + sodium [extracellular space] + l-valine [extracellular space] → l-valine [cytosol] + sodium [cytosol] + l-lysinium(1+) [extracellular space]
   Genes: Slc7a6 and Slc3a2

675. Amino Acid-Polyamine-Organocation (APC) TCDB:2.A.3.8.15
   l-leucine [cytosol] + l-lysinium(1+) [extracellular space] → l-lysinium(1+) [cytosol] + l-leucine [extracellular space]
   Genes: (Slc7a6 or Slc7a9) and Slc3a2

676. transport of L-Isoleucine by LAT1 in association with 4F2hc, across the apical surface of the memebranes and Amino Acid-Polyamine-Organocation (APC) TCDB:2.A.3.8.1
   l-leucine [cytosol] + l-isoleucine [extracellular space] ⇌ l-isoleucine [cytosol] + l-leucine [extracellular space]
   Genes: Slc7a5 and Slc3a2

677. L-isoleucine transport via diffusion (extracellular to cytosol)
   l-isoleucine [extracellular space] ⇌ l-isoleucine [cytosol]
   Genes: Slc43a1 or Slc43a2

678. Amino Acid-Polyamine-Organocation (APC) TCDB:2.A.3.8.1
   l-isoleucine [cytosol] + l-serine [extracellular space] ⇌ l-serine [cytosol] + l-isoleucine [extracellular space]
   Genes: Slc7a5

679. Amino Acid-Polyamine-Organocation (APC) TCDB:2.A.3.8.1
   l-isoleucine [cytosol] + l-methionine [extracellular space] ⇌ l-methionine [cytosol] + l-isoleucine [extracellular space]
   Genes: Slc7a5

680. Amino Acid-Polyamine-Organocation (APC) TCDB:2.A.3.8.1
   l-isoleucine [cytosol] + l-tryptophan [extracellular space] ⇌ l-tryptophan [cytosol] + l-isoleucine [extracellular space]
   Genes: Slc7a5

681. Amino Acid-Polyamine-Organocation (Apc) Tcdb:2.A.3.8.1
   l-isoleucine [cytosol] + l-phenylalanine [extracellular space] ⇌ l-phenylalanine [cytosol] + l-isoleucine [extracellular space]
   Genes: Slc7a5

682. Amino Acid-Polyamine-Organocation (APC) TCDB:2.A.3.8.1
   l-isoleucine [cytosol] + l-tyrosine [extracellular space] ⇌ l-tyrosine [cytosol] + l-isoleucine [extracellular space]
   Genes: Slc7a5

683. Amino Acid-Polyamine-Organocation (Apc) Tcdb:2.A.3.8.1
   l-isoleucine [cytosol] + l-leucine [extracellular space] ⇌ l-leucine [cytosol] + l-isoleucine [extracellular space]
   Genes: Slc7a5

684. Amino Acid-Polyamine-Organocation (APC) TCDB:2.A.3.8.1
   l-isoleucine [cytosol] + l-proline [extracellular space] ⇌ l-proline [cytosol] + l-isoleucine [extracellular space]
   Genes: Slc7a5 and Slc3a2

685. Amino Acid-Polyamine-Organocation (APC) TCDB:2.A.3.8.1
   l-isoleucine [cytosol] + l-valine [extracellular space] ⇌ l-valine [cytosol] + l-isoleucine [extracellular space]
   Genes: Slc7a5 and Slc3a2

686. Amino Acid-Polyamine-Organocation (APC) TCDB:2.A.3.8.1
   l-isoleucine [cytosol] + l-threonine [extracellular space] ⇌ l-threonine [cytosol] + l-isoleucine [extracellular space]
   Genes: Slc7a5 and Slc3a2

Subsystem: TRANSPORT, EXTRACELLULAR